Pyrimidine metabolism in Bacillus subtilis subsp. subtilis str. BAB-1
Subsystem of Path2Models BMID000000142613, a genome-scale metabolic model of Bacillus subtilis subsp. subtilis str. BAB-1. It holds 63 reactions and 48 genes.
The model assigns no subsystems; reactions are grouped by the KEGG pathway of their KEGG reaction, so a group may be only a fragment of its pathway. Arrows are two-way because the pipeline did not curate directions.

reaction | equation | compartment | EC | gene rule | PMID
MNXR56029_i: ATP:UMP phosphotransferase | UDP + ADP <-> ATP + UMP(2-) | intracellular | 2.7.4.14, 2.7.4.22, 2.7.4.25, 2.7.4.4 | I653_08485 or I653_10940 | -
MNXR56037_i: UMP:diphosphate phospho-alpha-D-ribosyltransferase | uracil + 5-phosphoribosyl diphosphate <-> diphosphate(3-) + UMP(2-) | intracellular | 2.4.2.9 | I653_07960 or I653_18045 | -
MNXR55810_i: Orotidine-5'-phosphate:diphosphate phospho-alpha-D-ribosyl-transferase | orotate + 5-phosphoribosyl diphosphate <-> diphosphate(3-) + orotidine 5'-phosphate(3-) | intracellular | 2.4.2.10 | I653_08005 | -
MNXR3967_i: orotidine-5'-phosphate carboxy-lyase (UMP-forming) | H(+) + orotidine 5'-phosphate(3-) <-> CO(2) + UMP(2-) | intracellular | 4.1.1.23 | I653_08000 | -
MNXR5306_i: ATP:uridine 5'-phosphotransferase | H(+) + ADP + UMP(2-) <-> uridine + ATP | intracellular | 2.7.1.48 | I653_12980 | -
MNXR59210_i: UTP:uridine 5'-phosphotransferase | 2 H(+) + UDP + UMP(2-) <-> UTP (3-) + uridine | intracellular | 2.7.1.48 | I653_12980 | -
MNXR56043_i: GTP:uridine 5'-phosphotransferase | H(+) + uridine + GTP <-> H(+) + GDP(2-) + UMP(2-) | intracellular | 2.7.1.48 | I653_12980 | -
MNXR55181_i: GTP:cytidine 5'-phosphotransferase | H(+) + cytidine + GTP <-> H(+) + GDP(2-) + CMP | intracellular | 2.7.1.-, 2.7.1.48 | I653_12980 | -
MNXR56044_i: ITP:uridine 5'-phosphotransferase | 2 H(+) + UMP(2-) + IDP <-> uridine + ITP(3-) | intracellular | 2.7.1.48 | I653_12980 | -
MNXR59209_i: ITP:cytidine 5'-phosphotransferase | 2 H(+) + CMP + IDP <-> cytidine + ITP(3-) | intracellular | 2.7.1.48 | I653_12980 | -
MNXR1376_i: ATP:cytidine 5'-phosphotransferase | H(+) + CMP + ADP <-> ATP + cytidine | intracellular | 2.7.1.-, 2.7.1.48, 2.7.1.76 | I653_12980 | -
MNXR59163_i: UTP:cytidine 5'-phosphotransferase | 2 H(+) + UDP + CMP <-> UTP (3-) + cytidine | intracellular | 2.7.1.48 | I653_12980 | -
MNXR59265_i: dATP:cytidine 5'-phosphotransferase | H(+) + CMP + dADP <-> dATP + cytidine | intracellular | 2.7.1.48 | I653_12980 | -
MNXR59318_i: dGTP:cytidine 5'-phosphotransferase | 2 H(+) + CMP + dGDP <-> cytidine + dGTP(3-) | intracellular | 2.7.1.48 | I653_12980 | -
MNXR59319_i: dTTP:cytidine 5'-phosphotransferase | 2 H(+) + dTDP + CMP <-> cytidine + dTTP(3-) | intracellular | 2.7.1.48 | I653_12980 | -
MNXR59359_i: dCTP:cytidine 5'-phosphotransferase | 2 H(+) + CMP + dCDP <-> cytidine + dCTP(3-) | intracellular | 2.7.1.48 | I653_12980 | -
MNXR59360_i: dUTP:cytidine 5'-phosphotransferase | 2 H(+) + CMP + dUDP <-> cytidine + dUTP(3-) | intracellular | 2.7.1.48 | I653_12980 | -
MNXR1374_i: Cytidine aminohydrolase | H(+) + H2O + cytidine <-> NH4(+) + uridine | intracellular | 3.5.4.5 | I653_12165 | -
MNXR1317_i: UTP:ammonia ligase (ADP-forming) | 2 H(+) + CTP(3-) + ADP + phosphate <-> UTP (3-) + NH4(+) + ATP | intracellular | 6.3.4.2 | I653_18180 | -
MNXR1461_i: dCMP aminohydrolase | H(+) + H2O + dCMP(2-) <-> NH4(+) + dUMP | intracellular | 3.5.4.12, 3.5.4.14 | I653_12315 | -
MNXR1816_i: dUTP nucleotidohydrolase | H2O + dUTP(3-) <-> H(+) + diphosphate(3-) + dUMP | intracellular | 3.6.1.19, 3.6.1.23 | I653_09135 or I653_13530 | -
MNXR56041_i: ATP:dUMP phosphotransferase | dUDP + ADP <-> dUMP + ATP | intracellular | 2.7.4.14, 2.7.4.22, 2.7.4.25, 2.7.4.4, 2.7.4.9, 2.7.4.- | I653_00140 | -
MNXR1812_i: ATP:deoxyuridine 5'-phosphotransferase | H(+) + dUMP + ADP <-> ATP + 2'-deoxyuridine | intracellular | 2.7.1.21, 2.7.1.76 | I653_18130 | -
MNXR1478_i: Deoxycytidine aminohydrolase | H(+) + H2O + 2'-deoxycytidine <-> NH4(+) + 2'-deoxyuridine | intracellular | 3.5.4.14, 3.5.4.5 | I653_12165 | -
MNXR1813_i: deoxyuridine:orthophosphate 2-deoxy-D-ribosyltransferase | 2'-deoxyuridine + phosphate <-> uracil + 2-deoxy-alpha-D-ribose 1-phosphate(2-) | intracellular | 2.4.2.1, 2.4.2.2, 2.4.2.23, 2.4.2.4 | I653_10170 or I653_11230 | -
MNXR5095_i: 5,10-Methylenetetrahydrofolate:dUMP C-methyltransferase | (6R)-5,10-methylenetetrahydrofolate + dUMP <-> dTMP + dihydrofolate(2-) | intracellular | 2.1.1.45 | I653_09145 or I653_10360 | -
MNXR55303_i: ATP:dTMP phosphotransferase | dTDP + ADP <-> dTMP + ATP | intracellular | 2.7.4.12, 2.7.4.9 | I653_00140 | -
MNXR5091_i: ATP:thymidine 5'-phosphotransferase | H(+) + dTMP + ADP <-> ATP + thymidine | intracellular | 2.7.1.21 | I653_18130 | -
MNXR59158_i: UTP:RNA uridylyltransferase | diphosphate(3-) + A 3'-phosphopolynucleotide <-> UTP (3-) + A 3'-phosphopolynucleotide | intracellular | 2.7.7.48, 2.7.7.52, 2.7.7.6 | I653_00540 or I653_00545 or I653_00725 or I653_08070 or I653_18185 | -
MNXR59153_i: polyribonucleotide:phosphate uridylyltransferase | UDP + A 3'-phosphopolynucleotide <-> A 3'-phosphopolynucleotide + phosphate | intracellular | 2.7.7.8 | I653_08575 | -
MNXR59157_i: CTP:RNA cytidylyltransferase (DNA-directed) | A 3'-phosphopolynucleotide + CTP(3-) <-> diphosphate(3-) + A 3'-phosphopolynucleotide | intracellular | 2.7.7.48, 2.7.7.6 | I653_00540 or I653_00545 or I653_00725 or I653_08070 or I653_18185 | -
MNXR59155_i: polyribonucleotide:phosphate cytidylyltransferase | CDP + A 3'-phosphopolynucleotide <-> A 3'-phosphopolynucleotide + phosphate | intracellular | 2.7.7.8 | I653_08575 | -
MNXR14584_i: Deoxycytidine triphosphate:DNA deoxynucleotidyltransferase (DNA-directed) | diphosphate(3-) + DNA <-> dCTP(3-) + DNA | intracellular | 2.7.7.7 | I653_00010 or I653_00095 or I653_00155 or I653_08520 or I653_12300 or I653_13895 or I653_13965 | -
MNXR59354_i: dCTP:uridine 5'-phosphotransferase | 2 H(+) + dCDP + UMP(2-) <-> uridine + dCTP(3-) | intracellular | 2.7.1.48 | I653_12980 | -
MNXR55764_i: ATP:dCDP phosphotransferase | H(+) + ATP + dCDP <-> dCTP(3-) + ADP | intracellular | 2.7.4.6 | I653_10850 | -
MNXR59266_i: dATP:uridine 5'-phosphotransferase | H(+) + dADP + UMP(2-) <-> dATP + uridine | intracellular | 2.7.1.48 | I653_12980 | -
MNXR59295_i: dGTP:uridine 5'-phosphotransferase | 2 H(+) + dGDP + UMP(2-) <-> uridine + dGTP(3-) | intracellular | 2.7.1.48 | I653_12980 | -
MNXR59320_i: dTTP:uridine 5'-phosphotransferase | 2 H(+) + dTDP + UMP(2-) <-> uridine + dTTP(3-) | intracellular | 2.7.1.48 | I653_12980 | -
MNXR14585_i: deoxythymidine triphosphate:DNA deoxynucleotidyltransferase (DNA-directed) | diphosphate(3-) + DNA <-> dTTP(3-) + DNA | intracellular | 2.7.7.7 | I653_00010 or I653_00095 or I653_00155 or I653_08520 or I653_12300 or I653_13895 or I653_13965 | -
MNXR55761_i: ATP:dTDP phosphotransferase | H(+) + dTDP + ATP <-> dTTP(3-) + ADP | intracellular | 2.7.4.6 | I653_10850 | -
MNXR59355_i: dUTP:uridine 5'-phosphotransferase | 2 H(+) + dUDP + UMP(2-) <-> uridine + dUTP(3-) | intracellular | 2.7.1.48 | I653_12980 | -
MNXR55763_i: ATP:dUDP phosphotransferase | H(+) + ATP + dUDP <-> dUTP(3-) + ADP | intracellular | 2.7.4.6 | I653_10850 | -
MNXR3903_i: Uridine triphosphate pyrophosphohydrolase | H(+) + diphosphate(3-) + UMP(2-) <-> UTP (3-) + H2O | intracellular | 3.1.3.31, 3.1.4.1, 3.6.1.19, 3.6.1.23, 3.6.1.8, 3.6.1.9 | I653_13530 | -
MNXR55759_i: ATP:UDP phosphotransferase | H(+) + UDP + ATP <-> UTP (3-) + ADP | intracellular | 2.7.4.6 | I653_10850 | -
MNXR32700_i: UTP:L-glutamine amido-ligase (ADP-forming) | 2 H(+) + CTP(3-) + ADP + L-glutamate + phosphate <-> UTP (3-) + H2O + ATP + L-glutamine zwitterion | intracellular | 6.3.4.2 | I653_18180 | -
MNXR33037_i: hydrogen-carbonate:L-glutamine amido-ligase (ADP-forming, carbamate-phosphorylating) | H2O + 2 ATP + L-glutamine zwitterion + bicarbonate <-> 2 H(+) + carbamoyl phosphate(2-) + 2 ADP + L-glutamate + phosphate | intracellular | 6.3.5.5 | I653_05700 or I653_05705 or I653_07980 or I653_07985 | -
MNXR856_i: carbamoyl-phosphate:L-aspartate carbamoyltransferase | H(+) + N-carbamoyl-L-aspartate(2-) + phosphate <-> carbamoyl phosphate(2-) + L-aspartate(1-) | intracellular | 2.1.3.2 | I653_07970 | -
MNXR4547_i: Cytidine:orthophosphate alpha-D-ribosyltransferase | cytidine + phosphate <-> alpha-D-ribose 1-phosphate(2-) + cytosine | intracellular | 2.4.2.2 | I653_19365 | -
MNXR57736_i: Cytidine ribohydrolase | H2O + cytidine <-> beta-D-ribose + cytosine | intracellular | 3.2.2.1, 3.2.2.3, 3.2.2.8 | I653_19365 | -
MNXR9364_i: (S)-dihydroorotate:fumarate oxidoreductase | orotate + succinate(2-) <-> (S)-dihydroorotate + fumarate(2-) | intracellular | 1.3.98.1 | I653_07995 | -
MNXR1576_i: (S)-dihydroorotate amidohydrolase | H2O + (S)-dihydroorotate <-> H(+) + N-carbamoyl-L-aspartate(2-) | intracellular | 3.5.2.3 | I653_07975 | -
MNXR59294_i: (S)-dihydroorotate:quinone oxidoreductase | orotate + a quinol <-> a quinone + (S)-dihydroorotate | intracellular | 1.3.5.2 | I653_07995 | -
MNXR5700_i: (S)-dihydroorotate:NAD+ oxidoreductase | H(+) + NADH(2-) + orotate <-> (S)-dihydroorotate + NAD(+) | intracellular | 1.3.1.14, 1.3.3.2, 1.3.99.11 | I653_07995 | -
MNXR55760_i: ATP:CDP phosphotransferase | H(+) + CDP + ATP <-> CTP(3-) + ADP | intracellular | 2.7.4.3, 2.7.4.6 | I653_10850 | -
MNXR55182_i: ATP:CMP phosphotransferase | CDP + ADP <-> ATP + CMP | intracellular | 2.7.4.14, 2.7.4.25, 2.7.4.3 | I653_10940 | -
MNXR34_i: 2',3'-Cyclic UMP 3'-nucleotidohydrolase | H2O + 2',3'-cyclic UMP <-> H(+) + 3'-UMP | intracellular | 3.1.4.16 | I653_03925 | -
MNXR35_i: 2',3'-Cyclic CMP 3'-nucleotidohydrolase | H2O + 2',3'-cyclic CMP <-> H(+) + 3'-CMP | intracellular | 3.1.4.16 | I653_03925 | -
MNXR55892_i: 2'-Deoxyuridine 5'-diphosphate:oxidized-thioredoxin 2'-oxidoreductase | thioredoxin + UDP <-> thioredoxin disulfide + H2O + dUDP | intracellular | 1.17.4.1 | I653_08925 or I653_08930 | -
MNXR5117_i: NADPH:oxidized-thioredoxin oxidoreductase | H(+) + thioredoxin disulfide + NADPH <-> thioredoxin + NADP(+) | intracellular | 1.6.4.5, 1.8.1.9 | I653_01620 or I653_10970 or I653_15470 or I653_16940 | -
MNXR55890_i: 2'-Deoxycytidine diphosphate:oxidized-thioredoxin 2'-oxidoreductase | thioredoxin + CDP <-> thioredoxin disulfide + H2O + dCDP | intracellular | 1.17.4.1 | I653_08925 or I653_08930 | -
MNXR55188_i: ATP:dCMP phosphotransferase | dCDP + ADP <-> dCMP(2-) + ATP | intracellular | 2.7.4.14, 2.7.4.25, 2.7.4.- | I653_10940 | -
MNXR1459_i: ATP:deoxycitidine 5'-phosphotransferase | H(+) + dCMP(2-) + ADP <-> ATP + 2'-deoxycytidine | intracellular | 2.7.1.145, 2.7.1.21, 2.7.1.74, 2.7.1.76 | I653_00070 | -
MNXR55753_i: dCDP nucleotidohydrolase | H2O + dCDP <-> H(+) + dCMP(2-) + phosphate | intracellular | 3.6.1.12, 3.6.1.15, 3.6.1.19, 3.6.1.6, 3.6.1.9 | I653_10940 | -